Pathway: Monobactam biosynthesis - Rhizobium leguminosarum bv. trifolii WSM1325
KEGG pathway rlg00261
Organism: Rhizobium leguminosarum bv. trifolii WSM1325 (Prokaryotes > Bacteria > Alphaproteobacteria > Rhizobium)
Derived from the reference map by orthology, which does not show that the pathway is active here.
Class: Metabolism > Biosynthesis of other secondary metabolites

Reactions:
* L-Aspartate => 4-Phospho-L-aspartate. ATP + L-Aspartate <=> ADP + 4-Phospho-L-aspartate (R00480, EC 2.7.2.4). Catalysed by aspartate kinase: Rleg_3818.
* Sulfate => Adenylyl sulfate. ATP + Sulfate <=> Diphosphate + Adenylyl sulfate (R00529, EC 2.7.7.4). Catalysed by sulfate adenylyltransferase subunit 1: Rleg_0880; sulfate adenylyltransferase subunit 2: Rleg_0881.
* Pyruvate + L-Aspartate 4-semialdehyde => (2S,4S)-4-Hydroxy-2,3,4,5-tetrahydrodipicolinate. L-Aspartate 4-semialdehyde + Pyruvate <=> (2S,4S)-4-Hydroxy-2,3,4,5-tetrahydrodipicolinate + H2O (R10147, EC 4.3.3.7). Catalysed by 4-hydroxy-tetrahydrodipicolinate synthase: Rleg_1468, Rleg_1142, Rleg_3161, Rleg_2793, Rleg_3957, Rleg_6272, Rleg_4685, Rleg_4773, Rleg_4834, Rleg_5174, Rleg_5196.
* (2S,4S)-4-Hydroxy-2,3,4,5-tetrahydrodipicolinate => 2,3,4,5-Tetrahydrodipicolinate. 2,3,4,5-Tetrahydrodipicolinate + NAD+ + H2O <=> (2S,4S)-4-Hydroxy-2,3,4,5-tetrahydrodipicolinate + NADH + H+ (R04198, EC 1.17.1.8). Catalysed by 4-hydroxy-tetrahydrodipicolinate reductase: Rleg_2555, Rleg_4441.
* (2S,4S)-4-Hydroxy-2,3,4,5-tetrahydrodipicolinate => 2,3,4,5-Tetrahydrodipicolinate. 2,3,4,5-Tetrahydrodipicolinate + NADP+ + H2O <=> (2S,4S)-4-Hydroxy-2,3,4,5-tetrahydrodipicolinate + NADPH + H+ (R04199, EC 1.17.1.8). Catalysed by 4-hydroxy-tetrahydrodipicolinate reductase: Rleg_2555, Rleg_4441.

Other genes on the map:
* Rleg_4232: aspartate-semialdehyde dehydrogenase [K00133; EC 1.2.1.11]
